Pathway: Histidine metabolism - Yersinia pseudotuberculosis EP2/+
KEGG pathway ypr00340
Organism: Yersinia pseudotuberculosis EP2/+ (Prokaryotes > Bacteria > Enterobacteria > Yersinia)
Genes are placed on KEGG's reference pathway by orthology. The organism may not use every step.
Class: Metabolism > Amino acid metabolism

Histidine biosynthesis, PRPP => histidine (module M00026, complete in this genome)
1. 5-Phospho-alpha-D-ribose 1-diphosphate <=> 1-(5-Phospho-D-ribosyl)-ATP. 1-(5-Phospho-D-ribosyl)-ATP + Diphosphate <=> ATP + 5-Phospho-alpha-D-ribose 1-diphosphate (R01071, EC 2.4.2.17). Catalysed by ATP phosphoribosyltransferase: hisG (BZ20_403).
2. 1-(5-Phospho-D-ribosyl)-ATP => Phosphoribosyl-AMP. 1-(5-Phospho-D-ribosyl)-ATP + H2O <=> Phosphoribosyl-AMP + Diphosphate (R04035, EC 3.6.1.31). Catalysed by phosphoribosyl-AMP cyclohydrolase / phosphoribosyl-ATP pyrophosphohydrolase: hisE (BZ20_410).
3. Phosphoribosyl-AMP => 5-(5-Phospho-D-ribosylaminoformimino)-1-(5-phosphoribosyl)-imidazole-4-carboxamide. Phosphoribosyl-AMP + H2O <=> 5-(5-Phospho-D-ribosylaminoformimino)-1-(5-phosphoribosyl)-imidazole-4-carboxamide (R04037, EC 3.5.4.19). Catalysed by phosphoribosyl-AMP cyclohydrolase / phosphoribosyl-ATP pyrophosphohydrolase: hisE.
4. 5-(5-Phospho-D-ribosylaminoformimino)-1-(5-phosphoribosyl)-imidazole-4-carboxamide <=> N-(5'-Phospho-D-1'-ribulosylformimino)-5-amino-1-(5''-phospho-D-ribosyl)-4-imidazolecarboxamide (R04640, EC 5.3.1.16). Catalysed by phosphoribosylformimino-5-aminoimidazole carboxamide ribotide isomerase: hisA (BZ20_408).
5. N-(5'-Phospho-D-1'-ribulosylformimino)-5-amino-1-(5''-phospho-D-ribosyl)-4-imidazolecarboxamide => D-erythro-1-(Imidazol-4-yl)glycerol 3-phosphate. N-(5'-Phospho-D-1'-ribulosylformimino)-5-amino-1-(5''-phospho-D-ribosyl)-4-imidazolecarboxamide + L-Glutamine <=> D-erythro-1-(Imidazol-4-yl)glycerol 3-phosphate + 1-(5'-Phosphoribosyl)-5-amino-4-imidazolecarboxamide + L-Glutamate (R04558, EC 4.3.2.10). Catalysed by imidazole glycerol-phosphate synthase subunit HisF: hisF (BZ20_409); imidazole glycerol-phosphate synthase subunit HisH: hisH (BZ20_407).
6. D-erythro-1-(Imidazol-4-yl)glycerol 3-phosphate => 3-(Imidazol-4-yl)-2-oxopropyl phosphate. D-erythro-1-(Imidazol-4-yl)glycerol 3-phosphate <=> 3-(Imidazol-4-yl)-2-oxopropyl phosphate + H2O (R03457, EC 4.2.1.19). Catalysed by imidazoleglycerol-phosphate dehydratase / histidinol-phosphatase: hisB (BZ20_406).
7. 3-(Imidazol-4-yl)-2-oxopropyl phosphate <=> L-Histidinol phosphate. L-Histidinol phosphate + 2-Oxoglutarate <=> 3-(Imidazol-4-yl)-2-oxopropyl phosphate + L-Glutamate (R03243, EC 2.6.1.9). Catalysed by histidinol-phosphate aminotransferase: hisC (BZ20_405).
8. L-Histidinol phosphate => L-Histidinol. L-Histidinol phosphate + H2O <=> L-Histidinol + Orthophosphate (R03013, EC 3.1.3.15). Catalysed by imidazoleglycerol-phosphate dehydratase / histidinol-phosphatase: hisB.
9. L-Histidinol => L-Histidinal. L-Histidinol + NAD+ <=> L-Histidinal + NADH + H+ (R03012, EC 1.1.1.23). Catalysed by histidinol dehydrogenase: hisD (BZ20_404).
10. L-Histidinal => L-Histidine. L-Histidinal + H2O + NAD+ <=> L-Histidine + NADH + H+ (R01163, EC 1.1.1.23). Catalysed by histidinol dehydrogenase: hisD.

Histidine degradation, histidine => N-formiminoglutamate => glutamate (module M00045, complete in this genome)
1. L-Histidine => Urocanate. L-Histidine <=> Urocanate + Ammonia (R01168, EC 4.3.1.3). Catalysed by histidine ammonia-lyase: hutH (BZ20_2237).
2. Urocanate => 4-Imidazolone-5-propanoate. 4-Imidazolone-5-propanoate <=> Urocanate + H2O (R02914, EC 4.2.1.49). Catalysed by urocanate hydratase: hutU (BZ20_2236).
3. 4-Imidazolone-5-propanoate => N-Formimino-L-glutamate. 4-Imidazolone-5-propanoate + H2O <=> N-Formimino-L-glutamate (R02288, EC 3.5.2.7). Catalysed by imidazolonepropionase: hutI (BZ20_149).
4. N-Formimino-L-glutamate => N-Formyl-L-glutamate. N-Formimino-L-glutamate + H2O <=> N-Formyl-L-glutamate + Ammonia (R02286, EC 3.5.3.13). Catalysed by formimidoylglutamate deiminase: hutF (BZ20_147).
5. N-Formyl-L-glutamate => L-Glutamate. N-Formyl-L-glutamate + H2O <=> Formate + L-Glutamate (R00525, EC 3.5.1.68). Catalysed by N-formylglutamate deformylase: hutG (BZ20_150).

Modules complete in this genome
* Histidine biosynthesis, PRPP => histidine (M00026)
* Histidine degradation, histidine => N-formiminoglutamate => glutamate (M00045)
